One subsystem of 16bestgem Ectocarpus sp6 SP, a genome-scale metabolic model of Ectocarpus: 10 reactions and 41 genes.

reaction | equation | compartment | EC | gene rule | PMID
2-Phospho-D-glycerate hydro-lyase | 2-phospho-D-glycerate <=> phosphoenolpyruvate + H2O | cytosol | - | (Ecto_sp6_S_contig237_7324_1 and Ecto_sp6_S_contig157_4334_1) or (Ecto_sp6_S_contig13_2699_1) or (Ecto_sp6_S_contig3_9117_1) or (Ecto_sp6_S_contig63_15166_1) | -
ATP:pyruvate O2-phosphotransferase | H+ + phosphoenolpyruvate + ADP => pyruvate + ATP | cytosol | - | (Ecto_sp6_S_contig33_9892_1) or (Ecto_sp6_S_contig13_2702_1) or (Ecto_sp6_S_contig22_6929_1) or (Ecto_sp6_S_contig12_2033_1) or (Ecto_sp6_S_contig14_3587_1) | -
2-Phospho-D-glycerate 2,3-phosphomutase | 2-phospho-D-glycerate <=> 3-phospho-D-glycerate | cytosol | - | (Ecto_sp6_S_contig51_13561_1 and Ecto_sp6_S_contig113_1576_1) or (Ecto_sp6_S_contig123_2365_1 and Ecto_sp6_S_contig123_2366_1) or (Ecto_sp6_S_contig48_12942_1) or (Ecto_sp6_S_contig41_11931_1) or (Ecto_sp6_S_contig16_4455_1) or (Ecto_sp6_S_contig51_13561_1) or (Ecto_sp6_S_contig28_8463_1) or (Ecto_sp6_S_contig14_3541_1) or (Ecto_sp6_S_contig42_12062_1) or (Ecto_sp6_S_contig40_11815_1) or (Ecto_sp6_S_contig61_14999_1) | -
Sedoheptulose-7-phosphate:D-glyceraldehyde-3-phosphate | D-sedoheptulose 7-phosphate + D-glyceraldehyde 3-phosphate <=> D-ribose 5-phosphate + D-xylulose 5-phosphate | cytosol | - | (Ecto_sp6_S_contig4_11468_1) or (Ecto_sp6_S_contig10_638_1) or (Ecto_sp6_S_contig10_651_1) or (Ecto_sp6_S_contig17_4926_1) or (Ecto_sp6_S_contig82_17415_1 and Ecto_sp6_S_contig82_17414_1) | -
D-Ribose-5-phosphate ketol-isomerase | D-ribose 5-phosphate <=> D-ribulose 5-phosphate | cytosol | - | (Ecto_sp6_S_contig100_696_1) or (Ecto_sp6_S_contig65_15435_1) or (Ecto_sp6_S_contig16_4586_1) | -
ATP:D-ribulose-5-phosphate 1-phosphotransferase | D-ribulose 5-phosphate + ATP <=> H+ + D-ribulose-1,5-bisphosphate + ADP | cytosol | - | Ecto_sp6_S_contig3_9108_1 | -
D-Ribulose 1,5-bisphosphate carboxy-lyase (dimerizing) | D-ribulose-1,5-bisphosphate + CO2 + H2O => 2 3-phospho-D-glycerate + 2 H+ | cytosol | - | (Ecto_sp6_S_contig9_18130_1) or (Ecto_sp6_S_contig48_12868_1) or (Ecto_sp6_S_contig202_6362_1) or (Ecto_sp6_S_contig177_5090_1) or (Ecto_sp6_S_contig22_6862_1) | -
D-Ribulose-5-phosphate 3-epimerase | D-ribulose 5-phosphate <=> D-xylulose 5-phosphate | cytosol | - | (Ecto_sp6_S_contig3_9110_1) or (Ecto_sp6_S_contig137_3301_1) | -
D-Fructose 6-phosphate:D-glyceraldehyde-3-phosphate glycolaldehyde transferase | D-erythrose 4-phosphate + D-xylulose 5-phosphate <=> β-D-fructofuranose 6-phosphate + D-glyceraldehyde 3-phosphate | cytosol | - | (Ecto_sp6_S_contig4_11468_1) or (Ecto_sp6_S_contig17_4926_1) or (Ecto_sp6_S_contig10_638_1) or (Ecto_sp6_S_contig10_651_1) or (Ecto_sp6_S_contig82_17415_1 and Ecto_sp6_S_contig82_17414_1) | -
Sedoheptulose-7-phosphate:D-glyceraldehyde-3-phosphate | D-glyceraldehyde 3-phosphate + D-sedoheptulose 7-phosphate <=> β-D-fructofuranose 6-phosphate + D-erythrose 4-phosphate | cytosol | - | (Ecto_sp6_S_contig33_10001_1) or (Ecto_sp6_S_contig170_4991_1) or (Ecto_sp6_S_contig170_4991_1 and Ecto_sp6_S_contig33_10001_1) | -

Subsystem: Rubisco shunt